Path2Models BMID000000140907: Glycosphingolipid biosynthesis - ganglio series
Organism: Pedobacter heparinus (strain ATCC 13125 / DSM 2366 / NCIB 9290)
2 reactions and 4 genes.
The model assigns no subsystems; reactions are grouped by the KEGG pathway of their KEGG reaction, so a group may be only a fragment of its pathway. Arrows are two-way because the pipeline did not curate directions.

1. (N-Acetylneuraminyl)-galactosylglucosylceramide N-acetylgalactosaminyltransferase (MNXR56880_i), EC 2.4.1.165, 2.4.1.92
   H(+) + UDP + beta-D-GalNAc-(1->4)-[alpha-Neu5Ac-(2->3)]-beta-D-Gal-(1->4)-beta-D-Glc-(1<->1')-Cer ⇌ UDP-N-acetyl-alpha-D-galactosamine + alpha-N-acetylneuraminyl-(2->3)-alpha-D-galactosyl-(1->4)-beta-D-glucosyl-(1<->1)-ceramide  (intracellular)
   Genes: Phep_0434 or Phep_1388 or Phep_2279 or Phep_2638

2. N-Acetyl-D-galactosaminyl-(N-acetylneuraminyl)-D-galactosyl-D- glucosylceramide N-acetylhexosaminohydrolase (MNXR59672_i), EC 3.2.1.52
   H2O + beta-D-GalNAc-(1->4)-[alpha-Neu5Ac-(2->3)]-beta-D-Gal-(1->4)-beta-D-Glc-(1<->1')-Cer ⇌ N-acetyl-D-galactosamine + alpha-N-acetylneuraminyl-(2->3)-alpha-D-galactosyl-(1->4)-beta-D-glucosyl-(1<->1)-ceramide  (intracellular)
   Genes: Phep_0434 or Phep_1388 or Phep_2279 or Phep_2638

Genes: Phep_0434, Phep_1388, Phep_2279, Phep_2638